Path2Models BMID000000140846: genome-scale metabolic model of Zymomonas mobilis subsp. mobilis (strain NCIB 11163)
Generated automatically from KEGG and MetaCyc with the SuBliMinaL Toolbox for the Path2Models project (PMID 24180668). The file also holds 783 placeholder transport steps without genes, one for each metabolite, which are not listed.

The model has 733 reactions, 1508 metabolites and 426 genes. Metabolites by compartment: intracellular 738, extracellular 737, biomass 33.
The model assigns no subsystems; reactions are grouped by the KEGG pathway of their KEGG reaction, so a group may be only a fragment of its pathway. Arrows are two-way because the pipeline did not curate directions.

Subsystems (reactions, genes):
- Purine metabolism: 65, 54
- Fatty acid biosynthesis: 42, 12
- Pyrimidine metabolism: 39, 37
- Glycolysis / Gluconeogenesis: 34, 23
- Phenylalanine, tyrosine and tryptophan biosynthesis: 33, 22
- Arginine and proline metabolism: 31, 23
- Amino sugar and nucleotide sugar metabolism: 27, 19
- Cysteine and methionine metabolism: 26, 19
- Glycine, serine and threonine metabolism: 25, 23
- Citrate cycle (TCA cycle): 24, 18
- Alanine, aspartate and glutamate metabolism: 24, 19
- Valine, leucine and isoleucine biosynthesis: 24, 12
- Pyruvate metabolism: 23, 25
- One carbon pool by folate: 23, 13
- Folate biosynthesis: 23, 12
- Aminoacyl-tRNA biosynthesis: 22, 25
- Methane metabolism: 19, 19
- Reactions with no subsystem: 18, 27
- Carbon fixation pathways in prokaryotes: 18, 26
- Pentose phosphate pathway: 17, 13
- Glyoxylate and dicarboxylate metabolism: 17, 14
- Ubiquinone and other terpenoid-quinone biosynthesis: 17, 11
- Pantothenate and CoA biosynthesis: 17, 14
- Carbon fixation in photosynthetic organisms: 16, 11
- Lysine biosynthesis: 16, 15
- Biotin metabolism: 16, 11
- Fructose and mannose metabolism: 14, 9
- Porphyrin and chlorophyll metabolism: 14, 15
- Peptidoglycan biosynthesis: 14, 10
- Terpenoid backbone biosynthesis: 14, 10
- Starch and sucrose metabolism: 13, 12
- Glycerophospholipid metabolism: 13, 10
- Nicotinate and nicotinamide metabolism: 13, 7
- Glutathione metabolism: 12, 12
- Sulfur metabolism: 12, 11
- Valine, leucine and isoleucine degradation: 10, 6
- Riboflavin metabolism: 10, 8
- Nitrogen metabolism: 9, 11
- Histidine metabolism: 9, 12
- Vitamin B6 metabolism: 9, 5
- Selenocompound metabolism: 8, 9
- Thiamine metabolism: 8, 11
- Cyanoamino acid metabolism: 7, 4
- Biosynthesis of unsaturated fatty acids: 6, 7
- Tyrosine metabolism: 6, 9
- Butanoate metabolism: 6, 11
- Chlorocyclohexane and chlorobenzene degradation: 6, 2
- D-Glutamine and D-glutamate metabolism: 6, 7
- Inositol phosphate metabolism: 5, 3
- Galactose metabolism: 5, 3
- C5-Branched dibasic acid metabolism: 5, 8
- Aminobenzoate degradation: 5, 4
- Propanoate metabolism: 4, 7
- Phenylalanine metabolism: 4, 5
- Lipoic acid metabolism: 4, 2
- Pentose and glucuronate interconversions: 3, 3
- Glycerolipid metabolism: 3, 4
- Glucosinolate biosynthesis: 3, 2
- Tryptophan metabolism: 3, 4
- Toluene degradation: 3, 3
- Chloroalkane and chloroalkene degradation: 3, 7
- Carotenoid biosynthesis: 3, 1
- Ascorbate and aldarate metabolism: 2, 2
- Novobiocin biosynthesis: 2, 6
- Isoquinoline alkaloid biosynthesis: 2, 5
- Tropane, piperidine and pyridine alkaloid biosynthesis: 2, 5
- Fluorobenzoate degradation: 2, 2
- Phosphonate and phosphinate metabolism: 2, 2
- D-Alanine metabolism: 2, 2
- Streptomycin biosynthesis: 2, 2
- Lipopolysaccharide biosynthesis: 2, 2
- Naphthalene degradation: 2, 3
- Sesquiterpenoid and triterpenoid biosynthesis: 2, 2
- Sphingolipid metabolism: 2, 1
- Retinol metabolism: 2, 2
- Benzoxazinoid biosynthesis: 1, 1
- Butirosin and neomycin biosynthesis: 1, 1
- Tetracycline biosynthesis: 1, 4
- Aflatoxin biosynthesis: 1, 4
- beta-Alanine metabolism: 1, 1
- Fatty acid elongation: 1, 1
- Arachidonic acid metabolism: 1, 1
- Zeatin biosynthesis: 1, 1
- N-Glycan biosynthesis: 1, 1
- Benzoate degradation: 1, 1
- Taurine and hypotaurine metabolism: 1, 3
- Penicillin and cephalosporin biosynthesis: 1, 2
- Biosynthesis of ansamycins: 1, 1
- Caprolactam degradation: 1, 1
- Styrene degradation: 1, 1

Biomass reaction BIOMASS_REACTION: glycine + L-tyrosine zwitterion + L-aspartate(1-) + L-lysinium(1+) + L-threonine zwitterion + L-isoleucine zwitterion + L-leucine zwitterion + L-valine zwitterion + L-argininium(1+) + L-asparagine zwitterion + glutamate(1-) + L-glutamine zwitterion + L-proline + L-histidine zwitterion + L-alanine zwitterion + L-serine + L-cysteine zwitterion + L-methionine zwitterion + L-phenylalanine + L-tryptophan zwitterion + AMP + GMP(3-) + CMP + UMP(2-) + dAMP + dGMP(2-) + dCMP(2-) + dTMP + glycogen + ATP => ADP + phosphate + biomass